One subsystem of Path2Models BMID000000142506, a genome-scale metabolic model of Neisseria meningitidis serogroup B (strain G2136): 6 reactions and 6 genes.
The model assigns no subsystems; reactions are grouped by the KEGG pathway of their KEGG reaction, so a group may be only a fragment of its pathway. Arrows are two-way because the pipeline did not curate directions.

reaction | equation | compartment | EC | gene rule | PMID
Hydrogen selenide:NADP+ oxidoreductase | 2 H(+) + 3 H2O + 3 NADP(+) + hydrogen selenide <=> 5 H(+) + selenous acid + 3 NADPH | intracellular | 1.8.1.2, 1.8.1.9 | NMBG2136_1229 | -
ATP:selenate adenylyltransferase | 2 H(+) + selenic acid + ATP <=> 2 H(+) + diphosphate(3-) + adenosine 5'-phosphoselenate | intracellular | 2.7.7.4 | NMBG2136_1077 or NMBG2136_1078 | -
Selenomethionine:tRNAMet ligase (AMP-forming) | diphosphate(3-) + AMP + Sem-tRNA(Met) <=> L-selenomethionine + ATP + tRNA(Met) | intracellular | 6.1.1.10 | NMBG2136_0031 | -
5-methyltetrahydropteroyltri-L-glutamate:L-selenohomocysteine Se-methyltransferase | 5 H(+) + L-selenomethionine + tetrahydropteroyltri-L-glutamate(4-) <=> 5 H(+) + selenohomocysteine + 5-methyltetrahydropteroyltri-L-glutamate(4-) | intracellular | 2.1.1.13, 2.1.1.14 | NMBG2136_0917 | -
Selenocystathionine L-homocysteine-lyase (deaminating) | 2 H(+) + NH4(+) + pyruvate + selenohomocysteine <=> 2 H(+) + L-selenocystathionine + H2O | intracellular | 4.4.1.8 | NMBG2136_0751 | -
methaneselenol:NADP+ oxidoreductase | 2 H2O + 2 NADP(+) + methylselenol <=> 2 H(+) + Methylselenic acid + 2 NADPH | intracellular | 1.8.1.9 | NMBG2136_1229 | -

Genes: NMBG2136_1229, NMBG2136_0031, NMBG2136_1077, NMBG2136_1078, NMBG2136_0751, NMBG2136_0917

Subsystem: Selenocompound metabolism